One subsystem of S58_minglc_871_04-11-2021 (andreas-wagner-uzh/community-assembly-2022), a genome-scale metabolic model of an organism or community that the file does not name: 6 reactions.
The model file names no subsystems; reactions are grouped by the subsystem or pathway that their identifiers have in BiGG, VMH, KEGG or MetaCyc, so a group may be only a fragment of its pathway.

1. (S)-Lactate acetaldehyde-lyase
   for + Acetaldehyde → lac-L  (cytosol)

2. LacR
   lac-L ⇌ lac-D  (cytosol)

3. Pyruvate:oxygen 2-oxidoreductase (phosphorylating)
   O2 + Phosphate + Pyruvate → CO2 + H2O2 + actp  (cytosol)

4. Acetyl-CoA hydrolase
   H2O + Acetyl-CoA → CoA + Acetate  (cytosol)

5. Acetyl-CoA:propanoate CoA-transferase
   Acetyl-CoA + ppa ⇌ Acetate + Propionyl-CoA  (cytosol)

6. Pyrophosphate:oxaloacetate carboxy-lyase (transphosphorylating)
   PPi + Oxaloacetate ⇌ Phosphate + CO2 + Phosphoenolpyruvate  (cytosol)

Subsystem: Pyruvate metabolism